Porphyrin and chlorophyll metabolism in Companilactobacillus heilongjiangensis
Subsystem of KBase model GCF_000831645.3, a genome-scale metabolic model of Companilactobacillus heilongjiangensis. It holds 18 reactions and 2 genes.
The model file names no subsystems; reactions are grouped by the subsystem or pathway that their identifiers have in BiGG, VMH, KEGG or MetaCyc, so a group may be only a fragment of its pathway.

1. L-Glutamate:tRNA(Glu) ligase (AMP-forming), EC 6.1.1.17, 6.1.1.24
   ATP + L-Glutamate + tRNA-Glu -> PPi + AMP + H+ + L-Glutamyl-tRNA-Glu  (cytosol)
   Genes: JP39_RS02410

2. Fe(II):oxygen oxidoreductase, EC 1.16.3.1
   O2 + 4 H+ + 4 Fe2+ <-> 2 H2O + 4 fe3  (cytosol)
   Genes: JP39_RS11180

3. ATP:cobinamide Cobeta-adenosyltransferase, EC 2.5.1.17
   ATP + H+ + Cobinamide -> Triphosphate + Adenosyl cobinamide  (cytosol)

4. Adenosyl cobinamide kinase, EC 2.7.1.156
   ATP + Adenosyl cobinamide -> ADP + H+ + Adenosyl cobinamide phosphate  (cytosol)

5. Adenosyl cobinamide phosphate guanyltransferase, EC 2.7.7.62
   GTP + Adenosyl cobinamide phosphate -> PPi + H+ + Adenosylcobinamide-GDP  (cytosol)

6. Adenosylcobalamin 5'-phosphate synthase, EC 2.7.8.26
   alpha-Ribazole + Adenosylcobinamide-GDP -> H+ + GMP + Calomide  (cytosol)

7. 5-aminolevulinate hydro-lyase (adding 5-aminolevulinate and cyclizing; porphobilinogen-forming), EC 4.2.1.24
   2 5-Aminolevulinate -> 2 H2O + H+ + Porphobilinogen  (cytosol)

8. porphobilinogen:(4-[2-carboxyethyl]-3-[carboxymethyl]pyrrol-2-yl)methyltransferase (hydrolysing), EC 2.5.1.61, 4.3.1.8
   H2O + 4 Porphobilinogen -> 4 NH3 + Hydroxymethylbilane  (cytosol)

9. Hydroxymethylbilane hydro-lyase(cyclizing), EC 4.2.1.75
   Hydroxymethylbilane -> H2O + UroporphyrinogenIII  (cytosol)

10. Uroporphyrinogen-III carboxy-lyase, EC 4.1.1.37
   4 H+ + UroporphyrinogenIII -> 4 CO2 + CoproporphyrinogenIII  (cytosol)

11. Coproporphyrinogen:oxygen oxidoreductase(decarboxylating), EC 1.3.3.3
   O2 + 2 H+ + CoproporphyrinogenIII -> 2 H2O + 2 CO2 + ProtoporphyrinogenIX  (cytosol)

12. Protoporphyrinogen-IX:oxygen oxidoreductase, EC 1.3.3.4
   3 O2 + 2 ProtoporphyrinogenIX -> 6 H2O + 2 Protoporphyrin  (cytosol)

13. protoheme ferro-lyase (protoporphyrin-forming), EC 4.99.1.1
   Protoporphyrin + Fe2+ -> Heme + 2 H+  (cytosol)

14. S-Adenosyl-L-methionine:uroporphyrin-III C-methyltransferase, EC 2.1.1.107
   2 S-Adenosyl-L-methionine + UroporphyrinogenIII -> 2 S-Adenosyl-homocysteine + H+ + Precorrin 2  (cytosol)

15. S-Adenosyl-L-methionine:uroporphyrin-III C-methyltransferase, EC 1.3.1.76
   NAD + Precorrin 2 -> NADH + 2 H+ + Sirohydrochlorin  (cytosol)

16. S-Adenosyl-L-methionine:uroporphyrin-III C-methyltransferase, EC 4.99.1.4
   Sirohydrochlorin + Fe2+ -> 2 H+ + Siroheme  (cytosol)

17. Nicotinate-nucleotide:dimethylbenzimidazole phospho-D-ribosyltransferase, EC 2.4.2.21
   Nicotinate ribonucleotide + Dimethylbenzimidazole -> H+ + Niacin + alpha-Ribazole 5'-phosphate  (cytosol)

18. alpha-ribazole 5-phosphate phosphatase, EC 3.1.3.73
   H2O + alpha-Ribazole 5'-phosphate -> Phosphate + alpha-Ribazole  (cytosol)